One subsystem of KBase model GCF_000236665.1, a genome-scale metabolic model of Azospira oryzae PS: 13 reactions and 18 genes.
The model file names no subsystems; reactions are grouped by the subsystem or pathway that their identifiers have in BiGG, VMH, KEGG or MetaCyc, so a group may be only a fragment of its pathway.

1. acetyl-CoA:L-serine O-acetyltransferase, EC 2.3.1.30
   Acetyl-CoA + L-Serine => CoA + O-Acetyl-L-serine  (cytosol)
   Genes: DSUI_RS10280 and DSUI_RS11530
   KEGG R00586

2. O3-acetyl-L-serine:hydrogen-sulfide 2-amino-2-carboxyethyltransferase, EC 2.5.1.47, 2.5.1.65
   H2S + O-Acetyl-L-serine => Acetate + L-Cysteine  (cytosol)
   Genes: (DSUI_RS15725 and DSUI_RS12290) or DSUI_RS09520
   KEGG R00897

3. L-Cysteine hydrogen-sulfide-lyase (deaminating; pyruvate-forming), EC 4.1.99.1, 4.4.1.1, 4.4.1.28
   H2O + L-Cysteine => NH3 + Pyruvate + H+ + H2S  (cytosol)
   Genes: DSUI_RS02060 and DSUI_RS09935
   KEGG R00782

4. O4-succinyl-L-homoserine:hydrogen sulfide S-(3-amino-3-carboxypropyl)transferase, EC 2.5.1.-, 2.5.1.48
   H2S + O-Succinyl-L-homoserine => Succinate + Homocysteine  (cytosol)
   Genes: DSUI_RS09920 and DSUI_RS15610 and DSUI_RS14770 and DSUI_RS10915
   KEGG R01288

5. 5-Methyltetrahydrofolate:L-homocysteine S-methyltransferase, EC 2.1.1.13
   Homocysteine + 5-Methyltetrahydrofolate <=> L-Methionine + Tetrahydrofolate  (cytosol)
   Genes: DSUI_RS03760
   KEGG R00946

6. ATP:L-methionine S-adenosyltransferase, EC 2.5.1.6
   H2O + ATP + L-Methionine => Phosphate + PPi + S-Adenosyl-L-methionine + H+  (cytosol)
   Genes: DSUI_RS03135
   KEGG R00177

7. L-methionine:oxidized-thioredoxin S-oxidoreductase, EC 1.8.4.13, 1.8.4.14
   H2O + L-Methionine + trdox <=> L-Methionine S-oxide + trdrd  (cytosol)
   Genes: DSUI_RS06525
   KEGG R02025

8. O-acetyl-L-homoserine acetate-lyase (L-homocysteine forming)
   H2S2O3 + O-Acetyl-L-homoserine + trdrd => Acetate + H+ + Sulfite + Homocysteine + trdox  (cytosol)
   Genes: DSUI_RS09920 and DSUI_RS15610 and DSUI_RS14770 and DSUI_RS10915
   KEGG R02026

9. S-Adenosyl-L-homocysteine hydrolase, EC 3.3.1.1
   H2O + S-Adenosyl-homocysteine <=> Homocysteine + Adenosine  (cytosol)
   Genes: DSUI_RS03120
   KEGG R00192

10. O-acetyl-L-homoserine:hydrogen sulfide S-(3-amino-3-carboxypropyl)transferase, EC 2.5.1.49, 4.2.99.10
   H2S + O-Acetyl-L-homoserine => Acetate + Homocysteine  (cytosol)
   Genes: DSUI_RS10915 and DSUI_RS15610 and DSUI_RS09920 and DSUI_RS14770
   KEGG R01287

11. S-methyl-5'-thioadenosine:phosphate S-methyl-5-thio-alpha-D-ribosyl-transferase, EC 2.4.2.28
   Phosphate + 5-Methylthioadenosine <=> Adenine + methylthioribose-1-phosphate  (cytosol)
   Genes: DSUI_RS13205
   KEGG R01402

12. 5-Methylthio-5-deoxy-D-ribose-1-phosphate ketol-isomerase, EC 5.3.1.23
   methylthioribose-1-phosphate <=> methylthioribulose-1-phosphate  (cytosol)
   Genes: DSUI_RS16565
   KEGG R04420

13. Acetyl-CoA:L-homoserine O-acetyltransferase, EC 2.3.1.31
   Acetyl-CoA + L-Homoserine => CoA + O-Acetyl-L-homoserine  (cytosol)
   Genes: DSUI_RS03600
   KEGG R01776

Genes: DSUI_RS10280, DSUI_RS11530, DSUI_RS15725, DSUI_RS12290, DSUI_RS09520, DSUI_RS16565, DSUI_RS13205, DSUI_RS09920, DSUI_RS15610, DSUI_RS14770, DSUI_RS10915, DSUI_RS02060, DSUI_RS09935, DSUI_RS03135, DSUI_RS06525, DSUI_RS03600, DSUI_RS03760, DSUI_RS03120

Subsystem: Cysteine and methionine metabolism